Lactobacillus johnsonii strain 117d (Tjmoutinho/Lactobacillus): Propanoate metabolism
Organism: Lactobacillus johnsonii
6 reactions and 9 genes.
The model file names no subsystems; reactions are grouped by the subsystem or pathway that their identifiers have in BiGG, VMH, KEGG or MetaCyc, so a group may be only a fragment of its pathway.

1. (S)-2-Methyl-3-oxopropanoyl-CoA:pyruvate carboxyltransferase (rxn00678_c), EC 2.1.3.1
   Pyruvate + D-methylmalonyl-CoA <-> Oxaloacetate + Propionyl-CoA  (cytosol)
   Genes: 33959_._334_._peg_._776

2. Malonyl-CoA:pyruvate carboxytransferase (rxn00258_c), EC 2.1.3.1
   Pyruvate + Malonyl-CoA <-> Acetyl-CoA + Oxaloacetate  (cytosol)
   Genes: 33959_._334_._peg_._776

3. propanoyl-CoA:phosphate propanoyltransferase (rxn00670_c), EC 2.3.1.-, 2.3.1.222, 2.3.1.8
   Phosphate + Propionyl-CoA <-> CoA + Propionyl phosphate  (cytosol)
   Genes: 33959_._334_._peg_._422

4. ATP:propanoate phosphotransferase (rxn00985_c), EC 2.7.2.1, 2.7.2.15
   ATP + Propionate <-> ADP + Propionyl phosphate  (cytosol)
   Genes: 33959_._334_._peg_._327 or 33959_._334_._peg_._394

5. 3-oxopropanoate:NADP+ oxidoreductase (CoA-malonylating) (rxn00532_c), EC 1.2.1.-, 1.2.1.18, 1.2.1.75
   NADP + CoA + 3-Oxopropanoate <-> NADPH + H+ + Malonyl-CoA  (cytosol)
   Genes: 33959_._334_._peg_._1095

6. 2-Hydroxybutyrate:NAD+ oxidoreductase (rxn00741_c), EC 1.1.1.27
   NAD + 2-Hydroxybutyrate <-> NADH + H+ + 2-Oxobutyrate  (cytosol)
   Genes: 33959_._334_._peg_._1536 or 33959_._334_._peg_._1850 or 33959_._334_._peg_._678 or 33959_._334_._peg_._835